nitrate assimilation in Arabidopsis thaliana
Subsystem of Arnold2014_fum2_Cntl_Loopless_tpt2 (HAHerrmann/FluxSamplingCol0Fum2), a genome-scale metabolic model of Arabidopsis thaliana. It holds 3 reactions and 4 genes.

1. NO3 reductase, EC 1.7.1.1
   Nitrate + NADH -> H2O, water + NAD+ + Nitrite  (cytosol)
   Genes: 2*(NIA1 or NIA2)

2. NO3 reductase, EC 1.7.1.3
   NADPH + Nitrate <-> H2O, water + Nitrite + NADP+  (cytosol)
   Genes: 2*(NIA1 or NIA2)

3. Fd-NO2 reductase, EC 1.7.7.1
   6 Reduced ferredoxin + 8 H+, proton + Nitrite -> Ammonia + 6 Oxidized ferredoxin + 2 H2O, water  (chloroplast)
   Genes: NIR1